Lactobacillus sp. UMNPBX3 (Tjmoutinho/Lactobacillus): Amino sugar and nucleotide sugar metabolism
Organism: Lactobacillus sp. UMNPBX3
12 reactions and 13 genes.
The model file names no subsystems; reactions are grouped by the subsystem or pathway that their identifiers have in BiGG, VMH, KEGG or MetaCyc, so a group may be only a fragment of its pathway.

reaction | equation | compartment | EC | gene rule | PMID
rxn02975_c: CDP-3,6-dideoxy-D-glucose 2-epimerase | CDPparatose <-> CDPtyvelose | cytosol | 5.1.3.10 | 2042044_._3_._peg_._331 or 2042044_._3_._peg_._668 | -
rxn01505_c: N-Acetyl-D-glucosamine 1-phosphate 1,6-phosphomutase | N-Acetyl-D-glucosamine 6-phosphate <-> N-Acetyl-D-glucosamine1-phosphate | cytosol | 5.4.2.3 | 2042044_._3_._peg_._126 or 2042044_._3_._peg_._250 | -
rxn00293_c: UTP:N-acetyl-alpha-D-glucosamine-1-phosphate uridylyltransferase | UTP + N-Acetyl-D-glucosamine1-phosphate <-> PPi + UDP-N-acetylglucosamine | cytosol | 2.7.7.23 | 2042044_._3_._peg_._2076 and 2042044_._3_._peg_._2076 | -
rxn00292_c: UDP-N-acetyl-D-glucosamine 2-epimerase | H2O + UDP-N-acetylglucosamine -> UDP + N-Acetyl-D-mannosamine | cytosol | 3.2.1.183, 5.1.3.14 | 2042044_._3_._peg_._331 or 2042044_._3_._peg_._668 | -
rxn00295_c: UDP-N-acetyl-D-glucosamine 4-epimerase | UDP-N-acetylglucosamine <-> UDP-N-acetyl-D-galactosamine | cytosol | 5.1.3.2, 5.1.3.7 | 2042044_._3_._peg_._1987 | -
rxn00297_c: UDP-N-acetyl-D-glucosamine 2-epimerase | UDP-N-acetylglucosamine <-> UDP-N-acetyl-D-mannosamine | cytosol | 5.1.3.14 | 2042044_._3_._peg_._331 or 2042044_._3_._peg_._668 | -
rxn00461_c: Phosphoenolpyruvate:UDP-N-acetyl-D-glucosamine 1-carboxyvinyl-transferase | UDP-N-acetylglucosamine + Phosphoenolpyruvate <-> Phosphate + UDP-N-acetylglucosamine enolpyruvate | cytosol | 2.5.1.7 | 2042044_._3_._peg_._157 or 2042044_._3_._peg_._999 | -
rxn02285_c: UDP-N-acetylmuramate:NADP+ oxidoreductase | NADP + UDP-MurNAc <-> NADPH + H+ + UDP-N-acetylglucosamine enolpyruvate | cytosol | 1.1.1.158, 1.3.1.98 | 2042044_._3_._peg_._75 | -
rxn03638_c: Acetyl-CoA:D-glucosamine-1-phosphate N-acetyltransferase | Acetyl-CoA + D-Glucosamine1-phosphate -> CoA + H+ + N-Acetyl-D-glucosamine1-phosphate | cytosol | 2.3.1.157 | 2042044_._3_._peg_._2076 and 2042044_._3_._peg_._2076 | -
rxn01455_c: ATP:D-galacturonate 1-phosphotransferase | ATP + D-Galacturonate <-> ADP + H+ + D-Galacturonate 1-phosphate | cytosol | 2.7.1.44 | 2042044_._3_._peg_._785 | -
rxn01485_c: D-Glucosamine 1-phosphate 1,6-phosphomutase | D-Glucosamine1-phosphate <-> D-Glucosamine phosphate | cytosol | 5.4.2.10 | 2042044_._3_._peg_._1390 or 2042044_._3_._peg_._81 | -
rxn00552_c: D-glucosamine-6-phosphate aminohydrolase (ketol isomerizing) | H2O + D-Glucosamine phosphate -> NH3 + D-fructose-6-phosphate | cytosol | 3.5.99.6 | 2042044_._3_._peg_._232 | -